AGORA2 Escherichia coli 07798: Pyrimidine catabolism
Organism: Escherichia coli 07798
16 reactions and 23 genes.

reaction | equation | compartment | EC | gene rule | PMID
ATP:2-deoxy-5-hydroxymethylcytidine-5-diphosphate phosphotransferase | 2-Deoxy-5-hydroxymethylcytidine-5-diphosphate + ATP <-> 2-Deoxy-5-hydroxymethylcytidine-5-triphosphate + ADP | cytosol | - | WP_000963841.1 | -
Cytosine Deaminase | cytosine + Water + proton -> Ammonium + uracil | cytosol | 3.5.4.1 | (BE42_RS20575 or WP_001489599.1) or WP_001234766.1 | -
Pyrimidine-Nucleoside Phosphorylase (Uracil) | hydrogenphosphate + Uridine <-> alpha-D-Ribose 1-phosphate + uracil | cytosol | 2.4.2.2, 2.4.2.3 | WP_000045177.1 or BE42_RS02735 | -
dCTP aminohydrolase (dUMP-forming) | dCTP + 2 Water -> dUMP + Ammonium + Diphosphate | cytosol | - | WP_000553561.1 or BE42_RS10710 | -
5-Nucleotidase (dUMP) | dUMP + Water -> Deoxyuridine + hydrogenphosphate | cytosol | 3.1.3.5, 3.1.3.89 | (BE42_RS02230 or BE42_RS02225 or WP_001242494.1 or BE42_RS19985 or BE42_RS02215) or BE42_RS08035 | -
Dihydropyrimidinase (5, 6-Dihydrouracil) | 5,6-dihydrouracil + Water -> N-carbamoyl-beta-alaninate + proton | cytosol | 3.5.2.2 | BE42_RS01075 | -
Dihydropyrimidinase (Dihydrothymine) | 5,6-dihydrothymine + Water -> 3-Ureidoisobutyrate + proton | cytosol | 3.5.2.2 | BE42_RS01075 | -
DUTP Diphosphatase | dUTP + Water -> dUMP + proton + Diphosphate | cytosol | 3.6.1.-, 3.6.1.23, 3.6.1.9 | (WP_000976070.1 or BE42_RS03815) or (BE42_RS06440 or WP_001305111.1 or WP_000892317.1) | -
5-Methylcytosine aminohydrolase | 5-Methylcytosine + Water + proton -> Ammonium + Thymine | cytosol | 3.5.4.1 | (BE42_RS20575 or WP_001489599.1) or WP_001234766.1 | -
Thymidine Phosphorylase | hydrogenphosphate + Thymidine <-> 2-Deoxy-D-ribose 1-phosphate + Thymine | cytosol | 2.4.2.2, 2.4.2.4 | WP_000477810.1 or BE42_RS22375 | -
5-Nucleotidase (UMP) | Water + UMP -> hydrogenphosphate + Uridine | cytosol | 3.1.3.5 | WP_001242494.1 or BE42_RS19985 or BE42_RS02215 or BE42_RS02225 or BE42_RS02230 | -
5-Nucleotidase (dCMP) | dCMP + Water -> Deoxycytidine + hydrogenphosphate | cytosol | 3.1.3.5, 3.1.3.89 | WP_001242494.1 or BE42_RS19985 or BE42_RS02215 or BE42_RS02225 or BE42_RS02230 | -
Deoxycytidine Deaminase | Deoxycytidine + Water + proton -> Deoxyuridine + Ammonium | cytosol | 3.5.4.5 | (BE42_RS10710 or WP_000553561.1) or BE42_RS19775 | -
5-Nucleotidase (CMP) | CMP + Water -> Cytidine + hydrogenphosphate | cytosol | 3.1.3.5, 3.1.3.91 | BE42_RS02225 or WP_001242494.1 or BE42_RS19985 or BE42_RS02215 or BE42_RS02230 | -
Cytidine Deaminase | Cytidine + Water + proton -> Ammonium + Uridine | cytosol | 3.5.4.5 | (WP_000553561.1 or BE42_RS10710) or BE42_RS19775 | -
5-Nucleotidase (dTMP) | dTMP + Water -> hydrogenphosphate + Thymidine | cytosol | 3.1.3.35, 3.1.3.5, 3.1.3.89 | BE42_RS02230 or BE42_RS02225 or BE42_RS02215 or BE42_RS19985 or WP_001242494.1 | -

Genes: WP_000963841.1, BE42_RS20575, WP_001489599.1, WP_001234766.1, WP_000553561.1, BE42_RS10710, BE42_RS19775, BE42_RS01075, WP_000976070.1, BE42_RS03815, BE42_RS06440, WP_001305111.1, WP_000892317.1, BE42_RS02230, BE42_RS02225, WP_001242494.1, BE42_RS19985, BE42_RS02215, BE42_RS08035, WP_000045177.1, BE42_RS02735, WP_000477810.1, BE42_RS22375